Reactions with no subsystem in Streptococcus mutans T4
Subsystem of AGORA2 Streptococcus mutans T4, a genome-scale metabolic model of Streptococcus mutans T4, version 2.01. It holds 10 reactions and 14 genes.

1. ATP synthase (four protons for one ATP), EC 3.6.3.14
   ADP [cytosol] + 4 H+ [extracellular space] + phosphate [cytosol] -> ATP [cytosol] + H2O [cytosol] + 3 H+ [cytosol]
   Genes: unknown gene and SMU63_RS04760 and SMU63_RS04755 and (SMU63_RS04775 or I6L88_RS02085 [WP_002262939.1]) and unknown gene and SMU63_RS04770 and unknown genes and SMU63_RS04765

2. cytochrome oxidase bd (ubiquinol-8: 2 protons), EC 1.10.3.14
   2 H+ [cytosol] + 0.5 O2 [cytosol] + Ubiquinol-8 [cytosol] -> H2O [cytosol] + 2 H+ [extracellular space] + Ubiquinone-8 [cytosol]
   Genes: unknown gene and SMU63_RS06505 and unknown genes and SMU63_RS06510

3. Fe2 NAD oxidoreductase
   2 Fe2+ + H+ + NAD+ <-> 2 Fe3+ + NADH  (cytosol)
   Genes: SMU63_RS02530

4. bio1
   0.0079397 10-Formyltetrahydrofolate + 0.0079397 2-Demethylmenaquinone 8 + 0.0079397 5-Methyltetrahydrofolate + 0.0079397 acyl carrier protein + 0.0018061 Peptidoglycan polymer (n subunits) + 0.0079397 Adenosylcobalamin + 0.0018061 Anteisoheptadecanoyllipoteichoic acid (n=24), linked, unsubstituted + 0.0018061 Anteisoheptadecanoyllipoteichoic acid (n=24), linked, N-acetyl-D-glucosamine + 0.0018061 Anteisoheptadecanoyllipoteichoic acid (n=24), linked, D-alanine substituted + 0.0018061 Anteisoheptadecanoyllipoteichoic acid (n=24), linked, glucose substituted + 0.26756 L-alanine + 0.0079397 S-Adenosyl-L-methionine + 0.1934 L-arginine + 0.14833 L-asparagine + 0.14833 L-aspartate + 41.2914 ATP + 0.0079397 calcium(2+) + 0.0079397 Chloride + 0.0085871 cardiolipin (tetraoctadecanoyl, n-C18:0) + 0.0085871 cardiolipin (14-methyl-hexadecanoyl, anteiso-C17) + 0.0085871 cardiolipin (15-methyl-hexadecanoyl, iso-C17) + 0.0079397 CoA + 0.0079397 Co2+ + 0.026124 CTP + 0.0079397 Cu2+ + 0.056954 L-cysteine + 0.017013 dATP + 0.0098639 dCTP + 0.0098639 dGTP + DNA replication + 0.017013 dTTP + 0.0079397 FAD + 0.0079397 Fe2+ + 0.0079397 Fe3+ + 0.261 L-glutamine + 0.261 L-glutamate + 0.40933 Glycine + 0.0018061 glycerol teichoic acid (n=45), linked, unsubstituted + 0.0018061 glycerol teichoic acid (n=45), linked, D-ala substituted + 0.0018061 glycerol teichoic acid (n=45), linked, glucose substituted + 0.0079397 Reduced glutathione + 0.042403 GTP + 41.257 H+ + 0.081948 L-histidine + 0.0018061 Isoheptadecanoyllipoteichoic acid (n=24), linked, unsubstituted + 0.0018061 Isoheptadecanoyllipoteichoic acid (n=24), linked, N-acetyl-D-glucosamine + 0.0018061 Isoheptadecanoyllipoteichoic acid (n=24), linked, D-alanine substituted + 0.0018061 Isoheptadecanoyllipoteichoic acid (n=24), linked, glucose substituted + 0.27043 L-isoleucine + 0.0079397 potassium + 0.34746 L-leucine + 0.3237 L-lysine + 0.1135 L-methionine + 0.0079397 magnesium + 0.0079397 Mn2+ + 0.0079397 Menaquinone 8 + 0.0079397 NAD+ + 0.0079397 NADP+ + 0.0085871 phosphatidylethanolamine (dioctadecanoyl, n-C18:0) + 0.0085871 Phosphatidylethanolamine (14-methyl-hexadecanoyl, anteiso-C17) + 0.0085871 Phosphatidylethanolamine (15-methyl-hexadecanoyl, iso-C17) + 0.0085871 Phosphatidylglycerol (dioctadecanoyl, n-C18:0) + 0.0085871 Phosphatidylglycerol (14-methyl-hexadecanoyl, anteiso-C17) + 0.0085871 Phosphatidylglycerol (15-methyl-hexadecanoyl, iso-C17) + 0.17619 L-phenylalanine + 0.0079397 Protoheme + 0.16103 L-proline + Protein biosynthesis + 0.0079397 Putrescine + 0.0079397 Pyridoxal 5-phosphate + 0.0079397 Ubiquinone-8 + 0.0079397 Riboflavin + RNA transcription + 0.21675 L-serine + 0.0079397 Siroheme + 0.0079397 sulfate + 0.0079397 Spermidine + 0.0018061 Stearoyllipoteichoic acid (n=24), linked, unsubstituted + 0.0018061 Stearoyllipoteichoic acid (n=24), linked, N-acetyl-D-glucosamine + 0.0018061 Stearoyllipoteichoic acid (n=24), linked, D-alanine substituted + 0.0018061 Stearoyllipoteichoic acid (n=24), linked, glucose substituted + 0.0018061 minor teichoic acid (acetylgalactosamine glucose phosphate, n=30) + 0.0079397 5,6,7,8-Tetrahydrofolate + 0.0079397 Thiamine diphosphate + 0.18684 L-threonine + 0.054496 L-tryptophan + 0.11104 L-tyrosine + 0.0018061 Undecaprenyl diphosphate + 0.028225 UTP + 0.30772 L-valine + 0.0079397 Zinc -> 0.0072242 Peptidoglycan polymer (n-1 subunits) + 41.257 ADP + 0.0079397 apoprotein + Produced biomass + 0.0079397 Cobinamide + 0.0079397 5,6-Dimethylbenzimidazole + 45.354 H2O + 41.2491 phosphate + 0.1849 Diphosphate  (cytosol)

5. flavin reductase (NAD), EC 1.5.1.36, 1.5.1.41
   H+ + NADH + Riboflavin -> NAD+ + Reduced riboflavin  (cytosol)
   Genes: SMU63_RS00375

6. ferredoxin oxidoreductase, EC 1.18.1.2
   Reduced ferredoxin + NADP+ <-> Oxidized ferredoxin + H+ + NADPH  (cytosol)
   Genes: WP_002268720.1

7. NADH dehydrogenase (menaquinone-8 & 0 protons), EC 1.6.5.3
   H+ + Menaquinone 8 + NADH -> Menaquinol 8 + NAD+  (cytosol)
   Genes: I6L88_RS06350 [WP_002262062.1] or WP_011074505.1

8. NADH dehydrogenase (ubiquinone-8 ), EC 1.6.5.3
   H+ + NADH + Ubiquinone-8 -> NAD+ + Ubiquinol-8  (cytosol)
   Genes: I6L88_RS06350 [WP_002262062.1] or WP_011074505.1

9. NADH dehydrogenase (demethylmenaquinone-8 & 0 protons), EC 1.6.5.3
   2-Demethylmenaquinone 8 + H+ + NADH -> 2-Demethylmenaquinol 8 + NAD+  (cytosol)
   Genes: WP_011074505.1 or I6L88_RS06350 [WP_002262062.1]

10. sn-glycerol 3-phosphate:quinone oxidoreductase
   Glycerol 3-phosphate + Chinone <-> Dihydroxyacetone phosphate + Hydroquinone  (cytosol)
   Genes: WP_002267324.1

Genes: SMU63_RS04760, SMU63_RS04755, SMU63_RS04775, I6L88_RS02085, SMU63_RS04770, SMU63_RS04765, SMU63_RS06505, SMU63_RS06510, SMU63_RS02530, SMU63_RS00375, WP_002268720.1, I6L88_RS06350, WP_011074505.1, WP_002267324.1